Pathway: Biosynthesis of amino acids - Mycolicibacterium madagascariense
KEGG pathway mmag01230
Organism: Mycolicibacterium madagascariense (Prokaryotes > Bacteria > Actinomycetota > Mycolicibacterium)
Projected from a reference pathway through KEGG orthologs, so not all of it need apply to this organism.
Class: Pathway map

Valine/isoleucine biosynthesis, pyruvate => valine / 2-oxobutanoate => isoleucine (module M00019, complete in this genome)
Step 1: Pyruvate => (S)-2-Acetolactate. (S)-2-Acetolactate + CO2 <=> 2 Pyruvate (R00226, EC 2.2.1.6). Catalysed by acetolactate synthase I/II/III large subunit: MMAD_03630, ilvB (MMAD_20870); acetolactate synthase I/III small subunit: ilvH (MMAD_20880).
Step 2: (S)-2-Acetolactate <=> 3-Hydroxy-3-methyl-2-oxobutanoic acid (R05071, EC 1.1.1.86). Catalysed by ketol-acid reductoisomerase: ilvC (MMAD_20890).
Step 3: 3-Hydroxy-3-methyl-2-oxobutanoic acid => (R)-2,3-Dihydroxy-3-methylbutanoate. (R)-2,3-Dihydroxy-3-methylbutanoate + NADP+ <=> 3-Hydroxy-3-methyl-2-oxobutanoic acid + NADPH + H+ (R04440, EC 1.1.1.86). Catalysed by ketol-acid reductoisomerase: ilvC.
  Alternative to steps 2-3: (S)-2-Acetolactate => (R)-2,3-Dihydroxy-3-methylbutanoate. (R)-2,3-Dihydroxy-3-methylbutanoate + NADP+ <=> (S)-2-Acetolactate + NADPH + H+ (R04439, EC 1.1.1.86). Catalysed by ketol-acid reductoisomerase: ilvC.
Step 4: (R)-2,3-Dihydroxy-3-methylbutanoate => 3-Methyl-2-oxobutanoic acid. (R)-2,3-Dihydroxy-3-methylbutanoate <=> 3-Methyl-2-oxobutanoic acid + H2O (R04441, EC 4.2.1.9). Catalysed by dihydroxy-acid dehydratase: ilvD (MMAD_04700).
Step 5: 3-Methyl-2-oxobutanoic acid <=> L-Valine. L-Valine + 2-Oxoglutarate <=> 3-Methyl-2-oxobutanoic acid + L-Glutamate (R01214, EC 2.6.1.42). Catalysed by branched-chain amino acid aminotransferase: MMAD_06330, ilvE (MMAD_34740).
Step 6: New starting compound: 2-Oxobutanoate => (S)-2-Aceto-2-hydroxybutanoate. Pyruvate + 2-Oxobutanoate <=> (S)-2-Aceto-2-hydroxybutanoate + CO2 (R08648, EC 2.2.1.6). Catalysed by acetolactate synthase I/II/III large subunit: MMAD_03630, ilvB; acetolactate synthase I/III small subunit: ilvH.
Step 7: (S)-2-Aceto-2-hydroxybutanoate <=> (R)-3-Hydroxy-3-methyl-2-oxopentanoate (R05069, EC 1.1.1.86). Catalysed by ketol-acid reductoisomerase: ilvC.
Step 8: (R)-3-Hydroxy-3-methyl-2-oxopentanoate => (R)-2,3-Dihydroxy-3-methylpentanoate. (R)-2,3-Dihydroxy-3-methylpentanoate + NADP+ <=> (R)-3-Hydroxy-3-methyl-2-oxopentanoate + NADPH + H+ (R05068, EC 1.1.1.86). Catalysed by ketol-acid reductoisomerase: ilvC.
Step 9: (R)-2,3-Dihydroxy-3-methylpentanoate => (S)-3-Methyl-2-oxopentanoic acid. (R)-2,3-Dihydroxy-3-methylpentanoate <=> (S)-3-Methyl-2-oxopentanoic acid + H2O (R05070, EC 4.2.1.9). Catalysed by dihydroxy-acid dehydratase: ilvD.
Step 10: (S)-3-Methyl-2-oxopentanoic acid <=> L-Isoleucine. L-Isoleucine + 2-Oxoglutarate <=> (S)-3-Methyl-2-oxopentanoic acid + L-Glutamate (R02199, EC 2.6.1.42). Catalysed by branched-chain amino acid aminotransferase: MMAD_06330, ilvE.

Lysine biosynthesis, succinyl-DAP pathway, aspartate => lysine (module M00016, complete in this genome)
Step 1: L-Aspartate => 4-Phospho-L-aspartate. ATP + L-Aspartate <=> ADP + 4-Phospho-L-aspartate (R00480, EC 2.7.2.4). Catalysed by aspartate kinase: ask (MMAD_50160).
Step 2: 4-Phospho-L-aspartate => L-Aspartate 4-semialdehyde. L-Aspartate 4-semialdehyde + Orthophosphate + NADP+ <=> 4-Phospho-L-aspartate + NADPH + H+ (R02291, EC 1.2.1.11). Catalysed by aspartate-semialdehyde dehydrogenase: asd (MMAD_50150).
Step 3: L-Aspartate 4-semialdehyde => (2S,4S)-4-Hydroxy-2,3,4,5-tetrahydrodipicolinate. L-Aspartate 4-semialdehyde + Pyruvate <=> (2S,4S)-4-Hydroxy-2,3,4,5-tetrahydrodipicolinate + H2O (R10147, EC 4.3.3.7). Catalysed by 4-hydroxy-tetrahydrodipicolinate synthase: dapA_2 (MMAD_23080).
Step 4: (2S,4S)-4-Hydroxy-2,3,4,5-tetrahydrodipicolinate => 2,3,4,5-Tetrahydrodipicolinate. 2,3,4,5-Tetrahydrodipicolinate + NAD+ + H2O <=> (2S,4S)-4-Hydroxy-2,3,4,5-tetrahydrodipicolinate + NADH + H+ (R04198, EC 1.17.1.8). Catalysed by 4-hydroxy-tetrahydrodipicolinate reductase: dapB_1 (MMAD_02690), dapB_2 (MMAD_22930). Alternatively: 2,3,4,5-Tetrahydrodipicolinate + NADP+ + H2O <=> (2S,4S)-4-Hydroxy-2,3,4,5-tetrahydrodipicolinate + NADPH + H+ (R04199, EC 1.17.1.8). Catalysed by 4-hydroxy-tetrahydrodipicolinate reductase: dapB_1, dapB_2.
Step 5: 2,3,4,5-Tetrahydrodipicolinate => N-Succinyl-2-L-amino-6-oxoheptanedioate. Succinyl-CoA + 2,3,4,5-Tetrahydrodipicolinate + H2O <=> CoA + N-Succinyl-2-L-amino-6-oxoheptanedioate (R04365, EC 2.3.1.117). Catalysed by 2,3,4,5-tetrahydropyridine-2,6-dicarboxylate N-succinyltransferase: dapD (MMAD_41730).
Step 6: N-Succinyl-2-L-amino-6-oxoheptanedioate => N-Succinyl-LL-2,6-diaminoheptanedioate. N-Succinyl-LL-2,6-diaminoheptanedioate + 2-Oxoglutarate <=> N-Succinyl-2-L-amino-6-oxoheptanedioate + L-Glutamate (R04475, EC 2.6.1.17). Catalysed by acetylornithine/N-succinyldiaminopimelate aminotransferase: MMAD_03390, argD (MMAD_32690); N-succinyldiaminopimelate aminotransferase: MMAD_46450.
Step 7: N-Succinyl-LL-2,6-diaminoheptanedioate => LL-2,6-Diaminoheptanedioate. N-Succinyl-LL-2,6-diaminoheptanedioate + H2O <=> Succinate + LL-2,6-Diaminoheptanedioate (R02734, EC 3.5.1.18). Catalysed by succinyl-diaminopimelate desuccinylase: MMAD_02090, dapE (MMAD_41720).
Step 8: LL-2,6-Diaminoheptanedioate <=> meso-2,6-Diaminoheptanedioate (R02735, EC 5.1.1.7). Catalysed by diaminopimelate epimerase: dapF (MMAD_23330).
Step 9: meso-2,6-Diaminoheptanedioate => L-Lysine. meso-2,6-Diaminoheptanedioate <=> L-Lysine + CO2 (R00451, EC 4.1.1.20). Catalysed by diaminopimelate decarboxylase: lysA (MMAD_40650).

Histidine biosynthesis, PRPP => histidine (module M00026, complete in this genome)
Step 1: 5-Phospho-alpha-D-ribose 1-diphosphate => 1-(5-Phospho-D-ribosyl)-ATP. 1-(5-Phospho-D-ribosyl)-ATP + Diphosphate <=> ATP + 5-Phospho-alpha-D-ribose 1-diphosphate (R01071, EC 2.4.2.17). Catalysed by ATP phosphoribosyltransferase: hisG (MMAD_33730).
Step 2: 1-(5-Phospho-D-ribosyl)-ATP => Phosphoribosyl-AMP. 1-(5-Phospho-D-ribosyl)-ATP + H2O <=> Phosphoribosyl-AMP + Diphosphate (R04035, EC 3.6.1.31). Catalysed by phosphoribosyl-ATP pyrophosphohydrolase: hisE (MMAD_33740).
Step 3: Phosphoribosyl-AMP => 5-(5-Phospho-D-ribosylaminoformimino)-1-(5-phosphoribosyl)-imidazole-4-carboxamide. Phosphoribosyl-AMP + H2O <=> 5-(5-Phospho-D-ribosylaminoformimino)-1-(5-phosphoribosyl)-imidazole-4-carboxamide (R04037, EC 3.5.4.19). Catalysed by phosphoribosyl-AMP cyclohydrolase: hisI (MMAD_27030).
Step 4: 5-(5-Phospho-D-ribosylaminoformimino)-1-(5-phosphoribosyl)-imidazole-4-carboxamide <=> N-(5'-Phospho-D-1'-ribulosylformimino)-5-amino-1-(5''-phospho-D-ribosyl)-4-imidazolecarboxamide (R04640, EC 5.3.1.16). Catalysed by phosphoribosyl isomerase A: priA_2 (MMAD_27000).
Step 5: N-(5'-Phospho-D-1'-ribulosylformimino)-5-amino-1-(5''-phospho-D-ribosyl)-4-imidazolecarboxamide => D-erythro-1-(Imidazol-4-yl)glycerol 3-phosphate. N-(5'-Phospho-D-1'-ribulosylformimino)-5-amino-1-(5''-phospho-D-ribosyl)-4-imidazolecarboxamide + L-Glutamine <=> D-erythro-1-(Imidazol-4-yl)glycerol 3-phosphate + 1-(5'-Phosphoribosyl)-5-amino-4-imidazolecarboxamide + L-Glutamate (R04558, EC 4.3.2.10). Catalysed by imidazole glycerol-phosphate synthase subunit HisF: hisF (MMAD_27020); imidazole glycerol-phosphate synthase subunit HisH: hisH (MMAD_26990).
Step 6: D-erythro-1-(Imidazol-4-yl)glycerol 3-phosphate => 3-(Imidazol-4-yl)-2-oxopropyl phosphate. D-erythro-1-(Imidazol-4-yl)glycerol 3-phosphate <=> 3-(Imidazol-4-yl)-2-oxopropyl phosphate + H2O (R03457, EC 4.2.1.19). Catalysed by imidazoleglycerol-phosphate dehydratase: hisB (MMAD_26980).
Step 7: 3-(Imidazol-4-yl)-2-oxopropyl phosphate => L-Histidinol phosphate. L-Histidinol phosphate + 2-Oxoglutarate <=> 3-(Imidazol-4-yl)-2-oxopropyl phosphate + L-Glutamate (R03243, EC 2.6.1.9). Catalysed by histidinol-phosphate aminotransferase: hisC (MMAD_26970), pat (MMAD_51440).
Step 8: L-Histidinol phosphate => L-Histidinol. L-Histidinol phosphate + H2O <=> L-Histidinol + Orthophosphate (R03013, EC 3.1.3.15). Catalysed by histidinol-phosphatase (PHP family): MMAD_04380; histidinol-phosphatase: MMAD_17370.
Step 9: L-Histidinol => L-Histidinal. L-Histidinol + NAD+ <=> L-Histidinal + NADH + H+ (R03012, EC 1.1.1.23). Catalysed by histidinol dehydrogenase: hisD (MMAD_26960).
Step 10: L-Histidinal => L-Histidine. L-Histidinal + H2O + NAD+ <=> L-Histidine + NADH + H+ (R01163, EC 1.1.1.23). Catalysed by histidinol dehydrogenase: hisD.

Shikimate pathway, phosphoenolpyruvate + erythrose-4P => chorismate (module M00022, complete in this genome)
Step 1: Phosphoenolpyruvate + D-Erythrose 4-phosphate => 2-Dehydro-3-deoxy-D-arabino-heptonate 7-phosphate. Phosphoenolpyruvate + D-Erythrose 4-phosphate + H2O <=> 2-Dehydro-3-deoxy-D-arabino-heptonate 7-phosphate + Orthophosphate (R01826, EC 2.5.1.54). Catalysed by 3-deoxy-7-phosphoheptulonate synthase: MMAD_18880, aroG (MMAD_34410).
Step 2: 2-Dehydro-3-deoxy-D-arabino-heptonate 7-phosphate => 3-Dehydroquinate. 2-Dehydro-3-deoxy-D-arabino-heptonate 7-phosphate <=> 3-Dehydroquinate + Orthophosphate (R03083, EC 4.2.3.4). Catalysed by 3-dehydroquinate synthase: aroB_1 (MMAD_25420).
Step 3: 3-Dehydroquinate => 3-Dehydroshikimate. 3-Dehydroquinate <=> 3-Dehydroshikimate + H2O (R03084, EC 4.2.1.10). Catalysed by 3-dehydroquinate dehydratase II: aroQ (MMAD_25430).
Step 4: 3-Dehydroshikimate => Shikimate. Shikimate + NADP+ <=> 3-Dehydroshikimate + NADPH + H+ (R02413, EC 1.1.1.25). Catalysed by shikimate dehydrogenase: MMAD_43940.
Step 5: Shikimate => Shikimate 3-phosphate. ATP + Shikimate <=> ADP + Shikimate 3-phosphate (R02412, EC 2.7.1.71). Catalysed by shikimate kinase: aroK_1 (MMAD_25410).
Step 6: Shikimate 3-phosphate => 5-O-(1-Carboxyvinyl)-3-phosphoshikimate. Phosphoenolpyruvate + Shikimate 3-phosphate <=> Orthophosphate + 5-O-(1-Carboxyvinyl)-3-phosphoshikimate (R03460, EC 2.5.1.19). Catalysed by 3-phosphoshikimate 1-carboxyvinyltransferase: aroA (MMAD_15130).
Step 7: 5-O-(1-Carboxyvinyl)-3-phosphoshikimate => Chorismate. 5-O-(1-Carboxyvinyl)-3-phosphoshikimate <=> Chorismate + Orthophosphate (R01714, EC 4.2.3.5). Catalysed by chorismate synthase: aroC (MMAD_25400).

Glycolysis, core module involving three-carbon compounds (module M00002, complete in this genome)
Step 1: Glycerone phosphate <=> D-Glyceraldehyde 3-phosphate. D-Glyceraldehyde 3-phosphate <=> Glycerone phosphate (R01015, EC 5.3.1.1). Catalysed by triosephosphate isomerase (TIM): tpiA (MMAD_25910).
Step 2: D-Glyceraldehyde 3-phosphate <=> 3-Phospho-D-glyceroyl phosphate. D-Glyceraldehyde 3-phosphate + Orthophosphate + NAD+ <=> 3-Phospho-D-glyceroyl phosphate + NADH + H+ (R01061, EC 1.2.1.12). Catalysed by glyceraldehyde 3-phosphate dehydrogenase (phosphorylating): gapA (MMAD_25890).
Step 3: 3-Phospho-D-glyceroyl phosphate <=> 3-Phospho-D-glycerate. ATP + 3-Phospho-D-glycerate <=> ADP + 3-Phospho-D-glyceroyl phosphate (R01512, EC 2.7.2.3). Catalysed by phosphoglycerate kinase: pgk (MMAD_25900).
Step 4: 3-Phospho-D-glycerate <=> 2-Phospho-D-glycerate. 2-Phospho-D-glycerate <=> 3-Phospho-D-glycerate (R01518, EC 5.4.2.11). Catalysed by 2,3-bisphosphoglycerate-dependent phosphoglycerate mutase: gpmA (MMAD_08520).
Step 5: 2-Phospho-D-glycerate <=> Phosphoenolpyruvate. 2-Phospho-D-glycerate <=> Phosphoenolpyruvate + H2O (R00658, EC 4.2.1.11). Catalysed by enolase 1/2/3: eno (MMAD_43560).
Step 6: Phosphoenolpyruvate => Pyruvate. ATP + Pyruvate <=> ADP + Phosphoenolpyruvate (R00200, EC 2.7.1.40). Catalysed by pyruvate kinase: pyk (MMAD_27160).

Threonine biosynthesis, aspartate => homoserine => threonine (module M00018, complete in this genome)
Step 1: L-Aspartate => 4-Phospho-L-aspartate. Reaction R00480 (ask), as in step 1 of module M00016.
Step 2: 4-Phospho-L-aspartate => L-Aspartate 4-semialdehyde. Reaction R02291 (asd), as in step 2 of module M00016.
Step 3: L-Aspartate 4-semialdehyde => L-Homoserine. L-Homoserine + NAD+ <=> L-Aspartate 4-semialdehyde + NADH + H+ (R01773, EC 1.1.1.3). Catalysed by homoserine dehydrogenase: MMAD_40640. Alternatively: L-Homoserine + NADP+ <=> L-Aspartate 4-semialdehyde + NADPH + H+ (R01775, EC 1.1.1.3). Catalysed by homoserine dehydrogenase: MMAD_40640.
Step 4: L-Homoserine => O-Phospho-L-homoserine. ATP + L-Homoserine <=> ADP + O-Phospho-L-homoserine (R01771, EC 2.7.1.39). Catalysed by homoserine kinase: thrB (MMAD_40620).
Step 5: O-Phospho-L-homoserine => L-Threonine. O-Phospho-L-homoserine + H2O <=> L-Threonine + Orthophosphate (R01466, EC 4.2.3.1). Catalysed by threonine synthase: thrC (MMAD_40630).

Ornithine biosynthesis, glutamate => ornithine (module M00028, complete in this genome)
Step 1: L-Glutamate => N-Acetyl-L-glutamate. Acetyl-CoA + L-Glutamate <=> CoA + N-Acetyl-L-glutamate (R00259, EC 2.3.1.1). Catalysed by amino-acid N-acetyltransferase: MMAD_23130; glutamate N-acetyltransferase / amino-acid N-acetyltransferase: argJ (MMAD_32710); N-acetylglutamate synthase: MMAD_07790.
Step 2: N-Acetyl-L-glutamate => N-Acetyl-L-glutamate 5-phosphate. ATP + N-Acetyl-L-glutamate <=> ADP + N-Acetyl-L-glutamate 5-phosphate (R02649, EC 2.7.2.8). Catalysed by acetylglutamate kinase: argB (MMAD_32700).
Step 3: N-Acetyl-L-glutamate 5-phosphate => N-Acetyl-L-glutamate 5-semialdehyde. N-Acetyl-L-glutamate 5-semialdehyde + Orthophosphate + NADP+ <=> N-Acetyl-L-glutamate 5-phosphate + NADPH + H+ (R03443, EC 1.2.1.38). Catalysed by N-acetyl-gamma-glutamyl-phosphate reductase: argC (MMAD_32720).
Step 4: N-Acetyl-L-glutamate 5-semialdehyde => N-Acetylornithine. N-Acetylornithine + 2-Oxoglutarate <=> N-Acetyl-L-glutamate 5-semialdehyde + L-Glutamate (R02283, EC 2.6.1.11). Catalysed by acetylornithine/N-succinyldiaminopimelate aminotransferase: MMAD_03390, argD.
Step 5: N-Acetylornithine => L-Ornithine. N-Acetylornithine + L-Glutamate <=> L-Ornithine + N-Acetyl-L-glutamate (R02282, EC 2.3.1.35). Catalysed by glutamate N-acetyltransferase / amino-acid N-acetyltransferase: argJ.

Pentose phosphate pathway, non-oxidative phase, fructose-6P => ribose-5P (module M00007, complete in this genome)
Step 1: D-Fructose 6-phosphate + D-Glyceraldehyde 3-phosphate <=> D-Erythrose 4-phosphate + D-Xylulose 5-phosphate (R01067, EC 2.2.1.1). Catalysed by transketolase: tkt (MMAD_26030).
Step 2: D-Erythrose 4-phosphate + D-Fructose 6-phosphate <=> Sedoheptulose 7-phosphate + D-Glyceraldehyde 3-phosphate. Sedoheptulose 7-phosphate + D-Glyceraldehyde 3-phosphate <=> D-Erythrose 4-phosphate + D-Fructose 6-phosphate (R08575, EC 2.2.1.2). Catalysed by transaldolase: tal (MMAD_26020).
Step 3: Sedoheptulose 7-phosphate + D-Glyceraldehyde 3-phosphate <=> D-Ribose 5-phosphate + D-Xylulose 5-phosphate (R01641, EC 2.2.1.1). Catalysed by transketolase: tkt.
Step 4: D-Xylulose 5-phosphate <=> D-Ribulose 5-phosphate. D-Ribulose 5-phosphate <=> D-Xylulose 5-phosphate (R01529, EC 5.1.3.1). Catalysed by ribulose-phosphate 3-epimerase: rpe (MMAD_25720).
Step 5: D-Ribulose 5-phosphate <=> D-Ribose 5-phosphate. D-Ribose 5-phosphate <=> D-Ribulose 5-phosphate (R01056, EC 5.3.1.6). Catalysed by ribose 5-phosphate isomerase B: derI1 (MMAD_20670), rpiB (MMAD_37830).

Serine biosynthesis, glycerate-3P => serine (module M00020, complete in this genome)
Step 1: 3-Phospho-D-glycerate <=> 3-Phosphonooxypyruvate. 3-Phospho-D-glycerate + NAD+ <=> 3-Phosphonooxypyruvate + NADH + H+ (R01513, EC 1.1.1.95). Catalysed by D-3-phosphoglycerate dehydrogenase / 2-oxoglutarate reductase: serA_3 (MMAD_20920).
Step 2: 3-Phosphonooxypyruvate <=> O-Phospho-L-serine. O-Phospho-L-serine + 2-Oxoglutarate <=> 3-Phosphonooxypyruvate + L-Glutamate (R04173, EC 2.6.1.52). Catalysed by phosphoserine aminotransferase: serC (MMAD_46140).
Step 3: O-Phospho-L-serine => L-Serine. O-Phospho-L-serine + H2O <=> L-Serine + Orthophosphate (R00582, EC 3.1.3.3). Catalysed by phosphoserine phosphatase: serB (MMAD_20360).

Citrate cycle, first carbon oxidation, oxaloacetate => 2-oxoglutarate (module M00010, complete in this genome)
Step 1: Oxaloacetate + Acetyl-CoA => Citrate. Citrate + CoA <=> Acetyl-CoA + H2O + Oxaloacetate (R00351, EC 2.3.3.1). Catalysed by citrate synthase: gltA (MMAD_46060), MMAD_46100.
Step 2: Citrate => Isocitrate. Citrate <=> cis-Aconitate + H2O (R01325, EC 4.2.1.3). Catalysed by aconitate hydratase: acnA (MMAD_26270). Then: Isocitrate <=> cis-Aconitate + H2O (R01900, EC 4.2.1.3). Catalysed by aconitate hydratase: acnA. Alternatively: Citrate <=> Isocitrate (R01324, EC 4.2.1.3). Catalysed by aconitate hydratase: acnA.
Step 3: Isocitrate => 2-Oxoglutarate. Isocitrate + NADP+ <=> Oxalosuccinate + NADPH + H+ (R01899, EC 1.1.1.42). Catalysed by isocitrate dehydrogenase: MMAD_13140, icd (MMAD_13150). Then: Oxalosuccinate <=> 2-Oxoglutarate + CO2 (R00268, EC 1.1.1.42). Catalysed by isocitrate dehydrogenase: MMAD_13140, icd. Alternatively: Isocitrate + NADP+ <=> 2-Oxoglutarate + CO2 + NADPH + H+ (R00267, EC 1.1.1.42). Catalysed by isocitrate dehydrogenase: MMAD_13140, icd.

Proline biosynthesis, glutamate => proline (module M00015, complete in this genome)
Step 1: L-Glutamate => L-Glutamyl 5-phosphate. ATP + L-Glutamate <=> ADP + L-Glutamyl 5-phosphate (R00239, EC 2.7.2.11). Catalysed by glutamate 5-kinase: proB (MMAD_37120).
Step 2: L-Glutamyl 5-phosphate => L-Glutamate 5-semialdehyde. L-Glutamate 5-semialdehyde + Orthophosphate + NADP+ <=> L-Glutamyl 5-phosphate + NADPH + H+ (R03313, EC 1.2.1.41). Catalysed by glutamate-5-semialdehyde dehydrogenase: proA (MMAD_36960).
Step 3: L-Glutamate 5-semialdehyde => (S)-1-Pyrroline-5-carboxylate. L-Glutamate 5-semialdehyde <=> (S)-1-Pyrroline-5-carboxylate + H2O (R03314). Non-enzymatic.
Step 4: (S)-1-Pyrroline-5-carboxylate => L-Proline. L-Proline + NADP+ <=> (S)-1-Pyrroline-5-carboxylate + NADPH + H+ (R01251, EC 1.5.1.2). Catalysed by pyrroline-5-carboxylate reductase: proC (MMAD_08600).

Arginine biosynthesis, ornithine => arginine (module M00844, complete in this genome)
Step 1: Carbamoyl phosphate + L-Ornithine => L-Citrulline. Carbamoyl phosphate + L-Ornithine <=> Orthophosphate + L-Citrulline (R01398, EC 2.1.3.3). Catalysed by ornithine carbamoyltransferase: argF (MMAD_32680).
Step 2: L-Citrulline + L-Aspartate => N-(L-Arginino)succinate. ATP + L-Citrulline + L-Aspartate <=> AMP + Diphosphate + N-(L-Arginino)succinate (R01954, EC 6.3.4.5). Catalysed by argininosuccinate synthase: argG (MMAD_32660).
Step 3: N-(L-Arginino)succinate => L-Arginine + Fumarate. N-(L-Arginino)succinate <=> Fumarate + L-Arginine (R01086, EC 4.3.2.1). Catalysed by argininosuccinate lyase: argH (MMAD_32650).

Cysteine biosynthesis, serine => cysteine (module M00021, complete in this genome)
Step 1: L-Serine => O-Acetyl-L-serine. L-Serine + Acetyl-CoA <=> O-Acetyl-L-serine + CoA (R00586, EC 2.3.1.30). Catalysed by serine O-acetyltransferase: cysE (MMAD_14600), MMAD_24460.
Step 2: O-Acetyl-L-serine + Hydrogen sulfide => L-Cysteine. O-Acetyl-L-serine + Hydrogen sulfide <=> L-Cysteine + Acetate (R00897, EC 2.5.1.47). Catalysed by cysteine synthase: MMAD_24450, MMAD_49730.

Cysteine biosynthesis, homocysteine + serine => cysteine (module M00338, complete in this genome)
Step 1: L-Serine + L-Homocysteine => L-Cystathionine. L-Serine + L-Homocysteine <=> L-Cystathionine + H2O (R01290, EC 4.2.1.22). Catalysed by cystathionine beta-synthase: MMAD_43050.
Step 2: L-Cystathionine => L-Cysteine. L-Cystathionine + H2O <=> L-Cysteine + Ammonia + 2-Oxobutanoate (R01001, EC 4.4.1.1). Catalysed by cystathionine gamma-lyase: MMAD_21090.

Methionine biosynthesis, aspartate => homoserine => methionine (module M00017, partly present)
Step 1: L-Aspartate => 4-Phospho-L-aspartate. Reaction R00480 (ask), as in step 1 of module M00016.
Step 2: 4-Phospho-L-aspartate => L-Aspartate 4-semialdehyde. Reaction R02291 (asd), as in step 2 of module M00016.
Step 3: L-Aspartate 4-semialdehyde => L-Homoserine. Reaction R01773 (MMAD_40640), as in step 3 of module M00018. Alternatively: Reaction R01775 (MMAD_40640), as in step 3 of module M00018.
Step 4: L-Homoserine => O-Succinyl-L-homoserine. Succinyl-CoA + L-Homoserine <=> CoA + O-Succinyl-L-homoserine (R01777, EC 2.3.1.46). Catalysed by homoserine O-acetyltransferase/O-succinyltransferase: MMAD_04630, metX (MMAD_13120).
Step 5: O-Succinyl-L-homoserine => L-Cystathionine. O-Succinyl-L-homoserine + L-Cysteine <=> L-Cystathionine + Succinate (R03260, EC 2.5.1.48). Catalysed by cystathionine gamma-synthase: MMAD_42990.
Step 6: From the product of step 3: L-Homoserine => O-Phospho-L-homoserine. Reaction R01771 (thrB), as in step 4 of module M00018.
Step 7: O-Phospho-L-homoserine => L-Cystathionine. Reaction R13363. No gene is listed for this step.
Step 8: L-Cystathionine => L-Homocysteine. Reaction R01286. No gene is listed for this step.
Step 9: L-Homocysteine => L-Methionine. 5-Methyltetrahydrofolate + L-Homocysteine <=> Tetrahydrofolate + L-Methionine (R00946, EC 2.1.1.13). Catalysed by 5-methyltetrahydrofolate--homocysteine methyltransferase: metH (MMAD_33770).

Tryptophan biosynthesis, chorismate => tryptophan (module M00023, partly present)
Step 1: Chorismate => Anthranilate. Chorismate + Ammonia <=> Anthranilate + Pyruvate + H2O (R00985, EC 4.1.3.27). Catalysed by anthranilate synthase component I: trpE (MMAD_27070). Alternatively: Chorismate + L-Glutamine <=> Anthranilate + Pyruvate + L-Glutamate (R00986, EC 4.1.3.27). Catalysed by anthranilate synthase component I: trpE.
Step 2: Anthranilate => N-(5-Phospho-D-ribosyl)anthranilate. Reaction R01073. No gene is listed for this step.
Step 3: N-(5-Phospho-D-ribosyl)anthranilate <=> 1-(2-Carboxyphenylamino)-1-deoxy-D-ribulose 5-phosphate (R03509, EC 5.3.1.24). Catalysed by phosphoribosyl isomerase A: priA_2.
Step 4: 1-(2-Carboxyphenylamino)-1-deoxy-D-ribulose 5-phosphate => Indoleglycerol phosphate. 1-(2-Carboxyphenylamino)-1-deoxy-D-ribulose 5-phosphate <=> Indoleglycerol phosphate + CO2 + H2O (R03508, EC 4.1.1.48). Catalysed by indole-3-glycerol phosphate synthase: trpC (MMAD_27090).
Step 5: Indoleglycerol phosphate => L-Tryptophan. L-Serine + Indoleglycerol phosphate <=> L-Tryptophan + D-Glyceraldehyde 3-phosphate + H2O (R02722, EC 4.2.1.20). Catalysed by tryptophan synthase alpha chain: trpA (MMAD_27110); tryptophan synthase beta chain: trpB (MMAD_27100).

Phenylalanine biosynthesis, chorismate => phenylpyruvate => phenylalanine (module M00024, partly present)
Step 1: Chorismate <=> Prephenate (R01715, EC 5.4.99.5). Catalysed by chorismate mutase: MMAD_03590, MMAD_45170.
Step 2: Prephenate => Phenylpyruvate. Prephenate <=> Phenylpyruvate + H2O + CO2 (R01373, EC 4.2.1.51, 4.2.1.91). Catalysed by cyclohexadienyl dehydratase: MMAD_47930; prephenate dehydratase: pheA (MMAD_51940).
Step 3: Phenylpyruvate => L-Phenylalanine. L-Phenylalanine + 2-Oxoglutarate <=> Phenylpyruvate + L-Glutamate (R00694, EC 2.6.1.9). Catalysed by histidinol-phosphate aminotransferase: hisC, pat.

Tyrosine biosynthesis, chorismate => HPP => tyrosine (module M00025, partly present)
Step 1: Chorismate => Prephenate. Reaction R01715 (MMAD_03590, MMAD_45170), as in step 1 of module M00024.
Step 2: Prephenate => 3-(4-Hydroxyphenyl)pyruvate. Prephenate + NAD+ <=> 3-(4-Hydroxyphenyl)pyruvate + CO2 + NADH + H+ (R01728, EC 1.3.1.12). Catalysed by prephenate dehydrogenase: MMAD_51310.
Step 3: 3-(4-Hydroxyphenyl)pyruvate => L-Tyrosine. L-Tyrosine + 2-Oxoglutarate <=> 3-(4-Hydroxyphenyl)pyruvate + L-Glutamate (R00734, EC 2.6.1.9). Catalysed by histidinol-phosphate aminotransferase: hisC, pat.

Isoleucine biosynthesis, pyruvate => 2-oxobutanoate (module M00535, partly present)
Step 1: Pyruvate => (R)-2-Methylmalate. Reaction R07399. No gene is listed for this step.
Step 2: (R)-2-Methylmalate => 2-Methylmaleate. (R)-2-Methylmalate <=> 2-Methylmaleate + H2O (R03896, EC 4.2.1.35). Catalysed by 3-isopropylmalate/(R)-2-methylmalate dehydratase large subunit: leuC (MMAD_21020), MMAD_37010; 3-isopropylmalate/(R)-2-methylmalate dehydratase small subunit: leuD_1 (MMAD_21030), leuD_2 (MMAD_37030).
Step 3: 2-Methylmaleate => D-erythro-3-Methylmalate. 2-Methylmaleate + H2O <=> D-erythro-3-Methylmalate (R03898, EC 4.2.1.35). Catalysed by 3-isopropylmalate/(R)-2-methylmalate dehydratase large subunit: leuC, MMAD_37010; 3-isopropylmalate/(R)-2-methylmalate dehydratase small subunit: leuD_1, leuD_2.
Step 4: D-erythro-3-Methylmalate => 2-Oxobutanoate. 2-Oxobutanoate + CO2 + NADH + H+ <=> D-erythro-3-Methylmalate + NAD+ (R00994, EC 1.1.1.85). Catalysed by 3-isopropylmalate dehydrogenase: leuB (MMAD_20930).

Formaldehyde assimilation, ribulose monophosphate pathway (module M00345, partly present)
Step 1: D-Ribulose 5-phosphate + Formaldehyde <=> D-arabino-Hex-3-ulose 6-phosphate. Reaction R05338. No gene is listed for this step.
Step 2: D-arabino-Hex-3-ulose 6-phosphate <=> D-Fructose 6-phosphate. Reaction R05339. No gene is listed for this step.
Step 3: D-Fructose 6-phosphate <=> D-Fructose 1,6-bisphosphate. ATP + D-Fructose 6-phosphate <=> ADP + D-Fructose 1,6-bisphosphate (R00756, EC 2.7.1.11). Catalysed by ATP-dependent phosphofructokinase / diphosphate-dependent phosphofructokinase: pfkA (MMAD_20820).
Step 4: D-Fructose 1,6-bisphosphate <=> D-Glyceraldehyde 3-phosphate. D-Fructose 1,6-bisphosphate <=> Glycerone phosphate + D-Glyceraldehyde 3-phosphate (R01068, EC 4.1.2.13). Catalysed by fructose-bisphosphate aldolase, class I: MMAD_37400; fructose-bisphosphate aldolase, class II: fbaA (MMAD_07200), MMAD_10870.

Further reactions
  L-Threonine => 2-Oxobutanoate. L-Threonine <=> 2-Oxobutanoate + Ammonia (R00996, EC 4.3.1.19). Catalysed by threonine dehydratase: ilvA (MMAD_26740), MMAD_29570.
  L-Methionine => S-Adenosyl-L-methionine. Orthophosphate + Diphosphate + S-Adenosyl-L-methionine <=> ATP + L-Methionine + H2O (R00177, EC 2.5.1.6). Catalysed by S-adenosylmethionine synthetase: metK (MMAD_25620).
  S-Adenosyl-L-homocysteine => S-Ribosyl-L-homocysteine. S-Adenosyl-L-homocysteine + H2O <=> S-Ribosyl-L-homocysteine + Adenine (R00194, EC 3.2.2.9). Catalysed by adenosylhomocysteine nucleosidase: mtnN (MMAD_12240).
  L-Arogenate => L-Phenylalanine. L-Arogenate <=> L-Phenylalanine + H2O + CO2 (R00691, EC 4.2.1.51, 4.2.1.91). Catalysed by cyclohexadienyl dehydratase: MMAD_47930; prephenate dehydratase: pheA.
  D-Ribose 5-phosphate => 5-Phospho-alpha-D-ribose 1-diphosphate. ATP + D-Ribose 5-phosphate <=> AMP + 5-Phospho-alpha-D-ribose 1-diphosphate (R01049, EC 2.7.6.1). Catalysed by ribose-phosphate pyrophosphokinase: prs (MMAD_43660).
  Pyruvate => Oxaloacetate. ATP + Pyruvate + HCO3- <=> ADP + Orthophosphate + Oxaloacetate (R00344, EC 6.4.1.1). Catalysed by pyruvate carboxylase: pyc (MMAD_21240).
  3-Methyl-2-oxobutanoic acid => alpha-Isopropylmalate. alpha-Isopropylmalate + CoA <=> Acetyl-CoA + 3-Methyl-2-oxobutanoic acid + H2O (R01213, EC 2.3.3.13). Catalysed by 2-isopropylmalate synthase: leuA (MMAD_50280).
  alpha-Isopropylmalate => (2R,3S)-3-Isopropylmalate. (2R,3S)-3-Isopropylmalate <=> alpha-Isopropylmalate (R10170, EC 4.2.1.33). Catalysed by 3-isopropylmalate/(R)-2-methylmalate dehydratase large subunit: leuC, MMAD_37010; 3-isopropylmalate/(R)-2-methylmalate dehydratase small subunit: leuD_1, leuD_2.
  (2R,3S)-3-Isopropylmalate => 4-Methyl-2-oxopentanoate. (2R,3S)-3-Isopropylmalate + NAD+ <=> 4-Methyl-2-oxopentanoate + CO2 + NADH + H+ (R10052, EC 1.1.1.85). Catalysed by 3-isopropylmalate dehydrogenase: leuB.
  L-Aspartate => L-Asparagine. ATP + L-Aspartate + L-Glutamine + H2O <=> AMP + Diphosphate + L-Asparagine + L-Glutamate (R00578, EC 6.3.5.4). Catalysed by asparagine synthase (glutamine-hydrolysing): asnB_1 (MMAD_03310), asnB_2 (MMAD_21420), asnB_3 (MMAD_31870), asnB_4 (MMAD_34650).
  L-Glutamate => L-Glutamine. ATP + L-Glutamate + Ammonia <=> ADP + Orthophosphate + L-Glutamine (R00253, EC 6.3.1.2). Catalysed by glutamine synthetase: glnA3 (MMAD_03360), MMAD_04010, MMAD_22360, MMAD_29030, glnA_1 (MMAD_29740), glnA_2 (MMAD_34840), glnA_3 (MMAD_34870), glnN (MMAD_37610), glnT (MMAD_50220).
  L-Glutamine => L-Glutamate. 2 L-Glutamate + NADP+ <=> L-Glutamine + 2-Oxoglutarate + NADPH + H+ (R00114, EC 1.4.1.13). Catalysed by glutamate synthase (NADPH) large chain: MMAD_27140, MMAD_52290; glutamate synthase (NADPH) small chain: MMAD_27150, gltD (MMAD_52280).
  L-Threonine <=> Glycine. L-Threonine <=> Glycine + Acetaldehyde (R00751, EC 4.1.2.48). Catalysed by threonine aldolase: MMAD_48670, MMAD_51060.
  Glycine <=> L-Serine. 5,10-Methylenetetrahydrofolate + Glycine + H2O <=> Tetrahydrofolate + L-Serine (R00945, EC 2.1.2.1). Catalysed by glycine hydroxymethyltransferase: glyA (MMAD_42860).
  L-Serine => Pyruvate. L-Serine <=> Pyruvate + Ammonia (R00220, EC 4.3.1.17, 4.3.1.19). Catalysed by L-serine dehydratase: sdaA (MMAD_17760); threonine dehydratase: ilvA, MMAD_29570.
  2-Oxoglutarate <=> L-Glutamate. L-Alanine + 2-Oxoglutarate <=> Pyruvate + L-Glutamate (R00258, EC 2.6.1.2). Catalysed by alanine-synthesizing transaminase: MMAD_06800.
  (S)-1-Pyrroline-5-carboxylate => L-Proline. L-Proline + NAD+ <=> (S)-1-Pyrroline-5-carboxylate + NADH + H+ (R01248, EC 1.5.1.2). Catalysed by pyrroline-5-carboxylate reductase: proC.
  O-Phospho-L-serine => L-Cysteine. O-Phospho-L-serine + Hydrogen sulfide <=> L-Cysteine + Orthophosphate (R07274, EC 2.5.1.47). Catalysed by cysteine synthase: MMAD_24450, MMAD_49730.
  L-Histidinol => L-Histidine. L-Histidinol + 2 NAD+ + H2O <=> L-Histidine + 2 NADH + 2 H+ (R01158, EC 1.1.1.23). Catalysed by histidinol dehydrogenase: hisD.
  L-Leucine <=> 4-Methyl-2-oxopentanoate. L-Leucine + 2-Oxoglutarate <=> 4-Methyl-2-oxopentanoate + L-Glutamate (R01090, EC 2.6.1.42). Catalysed by branched-chain amino acid aminotransferase: MMAD_06330, ilvE.

Modules complete in this genome
  Valine/isoleucine biosynthesis, pyruvate => valine / 2-oxobutanoate => isoleucine (M00019)
  Serine biosynthesis, glycerate-3P => serine (M00020)
  Cysteine biosynthesis, serine => cysteine (M00021)
  Shikimate pathway, phosphoenolpyruvate + erythrose-4P => chorismate (M00022)
  Histidine biosynthesis, PRPP => histidine (M00026)
  Ornithine biosynthesis, glutamate => ornithine (M00028)
  Cysteine biosynthesis, homocysteine + serine => cysteine (M00338)
  Citrate cycle, first carbon oxidation, oxaloacetate => 2-oxoglutarate (M00010)
  Glycolysis, core module involving three-carbon compounds (M00002)
  PRPP biosynthesis, ribose-5P => PRPP (M00005)
  Pentose phosphate pathway, non-oxidative phase, fructose-6P => ribose-5P (M00007)
  Proline biosynthesis, glutamate => proline (M00015)
  Lysine biosynthesis, succinyl-DAP pathway, aspartate => lysine (M00016)
  Threonine biosynthesis, aspartate => homoserine => threonine (M00018)
  Isoleucine biosynthesis, threonine => 2-oxobutanoate => isoleucine (M00570)
  Leucine biosynthesis, 2-oxoisovalerate => 2-oxoisocaproate (M00432)
  Arginine biosynthesis, ornithine => arginine (M00844)
